iECIAI1_1343 (SBRG/bigg_models_data): Inorganic Ion Transport and Metabolism
Organism: an organism or community that the file does not name
116 reactions and 74 genes.
The model file names no subsystems; reactions are grouped by the subsystem or pathway that their identifiers have in BiGG, VMH, KEGG or MetaCyc, so a group may be only a fragment of its pathway.

- Silver [cytosol] + H+ [extracellular] -> H+ [cytosol] + Silver [extracellular]. silver transport out via proton antiport, encoded by ECIAI1_0553 and ECIAI1_0554 and ECIAI1_0555 and ECIAI1_0556.
- FADH2 + 2 arbtn__fe3 -> 2 Aerobactin minus Fe3 + 2 Fe2+ + FAD + 2 H+ in the cytosol. aerobactin reductase, no gene assigned.
- H+ [periplasm] + Aerobactin minus Fe3 [cytosol] -> H+ [cytosol] + Aerobactin minus Fe3 [periplasm]. aerobactin secretion (to periplasm), no gene assigned.
- Fe2+ [cytosol] + H+ [periplasm] -> Fe2+ [periplasm] + H+ [cytosol]. iron (Fe+2) transport out via proton antiport (periplasm), encoded by ECIAI1_4120.
- H2O [cytosol] + ATP C10H12N5O13P3 [cytosol] + Fe2+ [periplasm] -> Phosphate [cytosol] + ADP C10H12N5O10P2 [cytosol] + Fe2+ [cytosol] + H+ [cytosol]. iron (II) transport via ABC system (periplasm), encoded by ECIAI1_3552.
- Fe2+ [periplasm] + H+ [periplasm] -> H+ [cytosol] + Fe2+ [cytosol]. iron (II) transport in via proton symport (periplasm), encoded by ECIAI1_2457.
- Fe2+ [periplasm] -> Fe2+ [cytosol]. iron (+2) transport in via permease (no H+), encoded by ECIAI1_3187.
- 4 Fe2+ + 4 H+ + O2 -> 2 H2O + 4 Iron (Fe3+) in the periplasm. ferroxidase (EC 1.16.3.1), encoded by ECIAI1_0121.
- Iron (Fe3+) [periplasm] + H2O [cytosol] + ATP C10H12N5O13P3 [cytosol] -> Phosphate [cytosol] + ADP C10H12N5O10P2 [cytosol] + H+ [cytosol] + Iron (Fe3+) [cytosol]. iron (III) transport via ABC system (periplasm to cytoplasm) (EC 3.6.3.30), no gene assigned.
- 2 arbtn__fe3 + Reduced FMN -> 2 Aerobactin minus Fe3 + 2 Fe2+ + 2 H+ + FMN C17H19N4O9P in the cytosol. aerobactin reductase, no gene assigned.
- 2 arbtn__fe3 + Reduced riboflavin -> 2 Aerobactin minus Fe3 + Riboflavin C17H20N4O6 + 2 Fe2+ + 2 H+ in the cytosol. aerobactin reductase, no gene assigned.
- Aerobactin minus Fe3 + Iron (Fe3+) -> arbtn__fe3 in the extracellular. aerobactin Fe-loading reaction (spontaneous), spontaneous (no gene).
- H+ [periplasm] + Calcium [cytosol] -> H+ [cytosol] + Calcium [periplasm]. calcium (Ca+2) transport out via proton antiport (periplasm), encoded by ECIAI1_1238.
- Calcium [cytosol] + Sodium [periplasm] <-> Calcium [periplasm] + Sodium [cytosol]. calcium / sodium antiporter (1:1), encoded by ECIAI1_3344.
- H+ [cytosol] + 2 Chloride [periplasm] -> 2 Chloride [cytosol] + H+ [periplasm]. chloride transport out via proton antiport (2:1) (periplasm), encoded by ECIAI1_0153 or ECIAI1_1642.
- 2 Coprogen + FADH2 -> 2 cpgn__un + 2 Fe2+ + FAD + 2 H+ in the cytosol. coprogen(Fe(III)) reductase, no gene assigned.
- H+ [periplasm] + cpgn__un [cytosol] -> cpgn__un [periplasm] + H+ [cytosol]. coprogen unloaded secretion, no gene assigned.
- cpgn__un [periplasm] + H+ [periplasm] -> H+ [cytosol] + cpgn__un [extracellular]. coprogen unloaded secretion (extracellular), no gene assigned.
- Iron (Fe3+) + cpgn__un -> Coprogen in the extracellular. coprogen Fe-loading reaction (spontaneaous), spontaneous (no gene).
- Reduced FMN + 2 Coprogen -> 2 cpgn__un + 2 Fe2+ + FMN C17H19N4O9P + 2 H+ in the cytosol. coprogen(Fe(III)) reductase, no gene assigned.
- Reduced riboflavin + 2 Coprogen -> 2 cpgn__un + 2 Fe2+ + 2 H+ + Riboflavin C17H20N4O6 in the cytosol. coprogen(Fe(III)) reductase, no gene assigned.
- Cu+ [cytosol] + H2O [cytosol] + ATP C10H12N5O13P3 [cytosol] -> Phosphate [cytosol] + ADP C10H12N5O10P2 [cytosol] + Cu+ [periplasm] + H+ [cytosol]. Copper (Cu +1) ABC transporter (periplasm) (EC 3.6.3.54), encoded by ECIAI1_0487.
- O2 + 4 H+ + 4 Cu+ -> 4 Copper + 2 H2O in the periplasm. Cuprous Oxidase (Cu+1) (EC 1.16.3), encoded by ECIAI1_0121.
- Copper [periplasm] -> Copper [cytosol]. copper transport in via permease (no H+), encoded by ECIAI1_3187.
- Copper [cytosol] + H2O [cytosol] + ATP C10H12N5O13P3 [cytosol] -> Phosphate [cytosol] + Copper [periplasm] + ADP C10H12N5O10P2 [cytosol] + H+ [cytosol]. Copper (Cu+2) ABC transporter (periplasm) (EC 3.6.3, 3.6.3.4), encoded by ECIAI1_3616.
- Thiosulfate + Hydrogen cyanide -> Thiocyanate + Sulfite + H+ in the periplasm. Cyanide sulfurtransferase (periplasmic) (EC 2.8.1.1), encoded by ECIAI1_1333.
- Isethionic acid + O2 + Reduced FMN -> Glycolaldehyde + Sulfite + H2O + H+ + FMN C17H19N4O9P in the cytosol. FMNH2-dependent monooxygenase (EC 1.14.14.5), encoded by ECIAI1_0976.
- Methanesulfonate + O2 + Reduced FMN -> Sulfite + Formaldehyde + H2O + H+ + FMN C17H19N4O9P in the cytosol. FMNH2-dependent monooxygenase (methanesulfonate) (EC 1.14.14.34, 1.14.14.5, 1.14.14.), encoded by ECIAI1_0976.
- O2 + Reduced FMN + Ethanesulfonate -> Sulfite + FMN C17H19N4O9P + H2O + H+ + Acetaldehyde in the cytosol. FMNH2-dependent monooxygenase (ethanesulfonate), encoded by ECIAI1_0976.
- O2 + Reduced FMN + Butanesulfonate -> Sulfite + H+ + H2O + Butanal C4H8O + FMN C17H19N4O9P in the cytosol. FMNH2-dependent monooxygenase (butanesulfonate) (EC 1.14.14.5), encoded by ECIAI1_0976.
- Sulfoacetate + O2 + Reduced FMN -> Sulfite + H+ + H2O + FMN C17H19N4O9P + Glyoxylate in the cytosol. FMNH2-dependent monooxygenase (sulfoacetate), encoded by ECIAI1_0976.
- Ferric 2,3-dihydroxybenzoylserine [periplasm] + H2O [cytosol] + ATP C10H12N5O13P3 [cytosol] -> Phosphate [cytosol] + ADP C10H12N5O10P2 [cytosol] + Ferric 2,3-dihydroxybenzoylserine [cytosol] + H+ [cytosol]. ferric 2,3-dihydroxybenzoylserine transport via ABC system (periplasm), encoded by ECIAI1_0576 and ECIAI1_0572 and ECIAI1_0574 and ECIAI1_0573.
- Ferric 2,3-dihydroxybenzoylserine -> Iron (Fe3+) + 2,3-dihydroxybenzoylserine in the cytosol. release of Fe(III) from ferric 2,3-dihydroxybenzoylserine, no gene assigned.
- Fe(III)hydroxamate [periplasm] + H2O [cytosol] + ATP C10H12N5O13P3 [cytosol] -> Phosphate [cytosol] + ADP C10H12N5O10P2 [cytosol] + H+ [cytosol] + Fe(III)hydroxamate [cytosol]. ferric-dicitrate transport via ABC system (periplasm), encoded by ECIAI1_0151 and ECIAI1_0149 and ECIAI1_0150.
- FADH2 + 2 Fe(III)hydroxamate -> 2 fe3hox__un + 2 Fe2+ + FAD + 2 H+ in the cytosol. Fe(III)hydroxamate reductase, no gene assigned.
- H+ [periplasm] + fe3hox__un [cytosol] -> H+ [cytosol] + fe3hox__un [periplasm]. Fe(III)hydroxamate unloaded secretion, no gene assigned.
- fe3hox__un [periplasm] + H+ [periplasm] -> H+ [cytosol] + fe3hox__un [extracellular]. Fe(III)hydroxamate unloaded secretion (extracellular), no gene assigned.
- Iron (Fe3+) + fe3hox__un -> Fe(III)hydroxamate in the extracellular. Fe(III) hydroxamate Fe-loading reaction (spontaneaous), spontaneous (no gene).
- Reduced FMN + 2 Fe(III)hydroxamate -> 2 fe3hox__un + 2 Fe2+ + 2 H+ + FMN C17H19N4O9P in the cytosol. Fe(III)hydroxamate reductase, no gene assigned.
- Reduced riboflavin + 2 Fe(III)hydroxamate -> 2 fe3hox__un + Riboflavin C17H20N4O6 + 2 Fe2+ + 2 H+ in the cytosol. Fe(III)hydroxamate reductase, no gene assigned.
- H2O [cytosol] + ATP C10H12N5O13P3 [cytosol] + Ferrichrome [periplasm] -> Phosphate [cytosol] + ADP C10H12N5O10P2 [cytosol] + H+ [cytosol] + Ferrichrome [cytosol]. ferrichrome transport via ABC system (periplasm) (EC 3.6.3.34), encoded by ECIAI1_0151 and ECIAI1_0149 and ECIAI1_0150.
- FADH2 + 2 Ferrichrome -> 2 Fe2+ + 2 fecrm__un + FAD + 2 H+ in the cytosol. Ferrichrome reductase, no gene assigned.
- H+ [periplasm] + fecrm__un [cytosol] -> H+ [cytosol] + fecrm__un [periplasm]. ferrichrome (minus Fe) secretion (to periplasm), no gene assigned.
- fecrm__un [periplasm] + H+ [periplasm] -> H+ [cytosol] + fecrm__un [extracellular]. ferrichrome (minus Fe) secretion (to extracellular), no gene assigned.
- Iron (Fe3+) + fecrm__un -> Ferrichrome in the extracellular. ferrichrome Fe(III)-loading reaction (spontaneous), spontaneous (no gene).
- 2 Ferrichrome + Reduced FMN -> 2 Fe2+ + 2 fecrm__un + 2 H+ + FMN C17H19N4O9P in the cytosol. Ferrichrome reductase, no gene assigned.
- Reduced riboflavin + 2 Ferrichrome -> Riboflavin C17H20N4O6 + 2 Fe2+ + 2 fecrm__un + 2 H+ in the cytosol. Ferrichrome reductase, no gene assigned.
- Fe-enterobactin [periplasm] + H2O [cytosol] + ATP C10H12N5O13P3 [cytosol] -> Phosphate [cytosol] + ADP C10H12N5O10P2 [cytosol] + Fe-enterobactin [cytosol] + H+ [cytosol]. Fe-enterobactin transport via ABC system (periplasm) (EC 3.6.3.34), encoded by ECIAI1_0576 and ECIAI1_0572 and ECIAI1_0574 and ECIAI1_0573.
- 3 H2O + Fe-enterobactin -> Iron (Fe3+) + 3 2,3-dihydroxybenzoylserine + 3 H+ in the cytosol. Enterochelin Esterase (Fe containing), encoded by ECIAI1_0568.
- FADH2 + 2 Fe-enterobactin -> 2 Fe2+ + 2 Enterochelin + FAD + 2 H+ in the cytosol. Fe-enterobactin reduction (Fe(III)-unloading), no gene assigned.
- Enterochelin + 3 H2O -> 3 2,3-dihydroxybenzoylserine + 3 H+ in the cytosol. Enterochelin Esterase (EC 3.1.1), encoded by ECIAI1_0568.
- H2O + Enterochelin -> 2-3-dihydroxybenzoylserine trimer in the cytosol. enterobactin hydrolase, encoded by ECIAI1_0568.
- Reduced FMN + 2 Fe-enterobactin -> 2 Enterochelin + 2 H+ + 2 Fe2+ + FMN C17H19N4O9P in the cytosol. Fe-enterobactin reduction (Fe(III)-unloading), no gene assigned.
- Reduced riboflavin + 2 Fe-enterobactin -> Riboflavin C17H20N4O6 + 2 Fe2+ + 2 Enterochelin + 2 H+ in the cytosol. Fe-enterobactin reduction (Fe(III)-unloading), no gene assigned.
- Enterochelin [periplasm] + H+ [periplasm] -> H+ [cytosol] + Enterochelin [extracellular]. enterochelin transport (secretion periplasm), encoded by ECIAI1_3183.
- Enterochelin + Iron (Fe3+) -> Fe-enterobactin in the extracellular. enterobactin Fe(III) binding (spontaneous), spontaneous (no gene).
- Generic ferrioxamine-Fe-III [periplasm] + H2O [cytosol] + ATP C10H12N5O13P3 [cytosol] -> Phosphate [cytosol] + ADP C10H12N5O10P2 [cytosol] + Generic ferrioxamine-Fe-III [cytosol] + H+ [cytosol]. ferroxamine transport via ABC system (periplasm), encoded by ECIAI1_0151 and ECIAI1_0149 and ECIAI1_0150.
- FADH2 + 2 Generic ferrioxamine-Fe-III -> 2 feoxam__un + 2 Fe2+ + 2 H+ + FAD in the cytosol. ferroxamine reductase, encoded by ECIAI1_4589.
- H+ [periplasm] + feoxam__un [cytosol] -> H+ [cytosol] + feoxam__un [periplasm]. ferroxamine (minus Fe3) secretion (to periplasm), no gene assigned.
- feoxam__un [periplasm] + H+ [periplasm] -> H+ [cytosol] + feoxam__un [extracellular]. ferroxamine (minus Fe3) secretion (to extracellular), no gene assigned.
- Iron (Fe3+) + feoxam__un -> Generic ferrioxamine-Fe-III in the extracellular. ferroxamine Fe3-loading reaction (spontaneous), spontaneous (no gene).
- Reduced FMN + 2 Generic ferrioxamine-Fe-III -> 2 feoxam__un + 2 H+ + 2 Fe2+ + FMN C17H19N4O9P in the cytosol. ferroxamine reductase, encoded by ECIAI1_4589.
- Reduced riboflavin + 2 Generic ferrioxamine-Fe-III -> Riboflavin C17H20N4O6 + 2 feoxam__un + 2 Fe2+ + 2 H+ in the cytosol. ferroxamine reductase, encoded by ECIAI1_4589.
- Hydrogen sulfide + 2 O2 -> Sulfate + 2 H+ in the cytosol. Hydrogen sulfide oxidation, no gene assigned.
- Mercury charged 2 Hg [cytosol] + H2O [cytosol] + ATP C10H12N5O13P3 [cytosol] -> Phosphate [cytosol] + ADP C10H12N5O10P2 [cytosol] + Mercury charged 2 Hg [periplasm] + H+ [cytosol]. Mercury (Hg+2) ABC transporter (periplasm), encoded by ECIAI1_3616.
- Mercury charged 2 Hg [cytosol] + H+ [periplasm] -> H+ [cytosol] + Mercury charged 2 Hg [periplasm]. mercury (Hg+2) transport out via proton antiport (periplasm), encoded by ECIAI1_4120.
- 2 H+ [cytosol] + Magnesium [periplasm] <-> Magnesium [cytosol] + 2 H+ [periplasm]. magnesium (Mg+2) transport in/out via proton antiport (periplasm), no gene assigned.
- Magnesium [periplasm] -> Magnesium [cytosol]. magnesium (+2) transport in via diffusion, encoded by ECIAI1_4006.
- Magnesium [periplasm] + H2O [cytosol] + ATP C10H12N5O13P3 [cytosol] -> Phosphate [cytosol] + Magnesium [cytosol] + ADP C10H12N5O10P2 [cytosol] + H+ [cytosol]. Magnesium (Mg+2) ABC transporter (ubtake, periplasm) (EC 3.6.3.2), encoded by ECIAI1_4474.
- H2O [cytosol] + ATP C10H12N5O13P3 [cytosol] + Molybdate [periplasm] -> Phosphate [cytosol] + ADP C10H12N5O10P2 [cytosol] + Molybdate [cytosol] + H+ [cytosol]. molybdate transport via ABC system (periplasm) (EC 3.6.3.29), encoded by (ECIAI1_0731 and ECIAI1_0732 and ECIAI1_0733) or (ECIAI1_2479 and ECIAI1_2481 and ECIAI1_2480 and ECIAI1_4122) or (ECIAI1_2479 and ECIAI1_2482 and ECIAI1_2481 and ECIAI1_2480).
- Nitrous oxide [periplasm] <-> Nitrous oxide [cytosol]. nitrious oxide transport (diffusion), spontaneous (no gene).
- 2 Sodium [cytosol] + 3 H+ [periplasm] -> 2 Sodium [periplasm] + 3 H+ [cytosol]. sodium proton antiporter (H:NA is 1.5) (periplasm), encoded by ECIAI1_1203.
- Sodium [cytosol] + 2 H+ [periplasm] -> Sodium [periplasm] + 2 H+ [cytosol]. sodium proton antiporter (H:NA is 2) (periplasm), encoded by ECIAI1_0017.
- Sodium [cytosol] + H+ [periplasm] -> Sodium [periplasm] + H+ [cytosol]. sodium transport out via proton antiport (cytoplasm to periplasm), encoded by ECIAI1_0881 or ECIAI1_1238.
- Ammonium [periplasm] <-> Ammonium [cytosol]. ammonia reversible transport (periplasm), encoded by ECIAI1_0455 (can also be spontaneous).
- Nitric oxide [periplasm] <-> Nitric oxide [cytosol]. NO transport (diffusion), spontaneous (no gene).
- O2 [periplasm] <-> O2 [cytosol]. o2 transport via diffusion (periplasm), spontaneous (no gene).
- Phosphate [periplasm] + H+ [periplasm] <-> H+ [cytosol] + Phosphate [cytosol]. phosphate reversible transport via symport (periplasm), encoded by ECIAI1_3136.
- Phosphate [periplasm] + H2O [cytosol] + ATP C10H12N5O13P3 [cytosol] -> 2 Phosphate [cytosol] + ADP C10H12N5O10P2 [cytosol] + H+ [cytosol]. phosphate transport via ABC system (uptake, periplasm) (EC 3.6.3.27), encoded by ECIAI1_3906 and ECIAI1_3905 and ECIAI1_3907 and ECIAI1_3908.
- Selenate [periplasm] + 2 H+ [periplasm] -> 2 H+ [cytosol] + Selenate [cytosol]. selenate transport via proton symport (periplasm), encoded by ECIAI1_2479 and ECIAI1_2482 and ECIAI1_2481 and ECIAI1_2480.
- Selenate + Menaquinol 8 -> H2O + Selenite + Menaquinone 8 in the cytosol. selenate reductase, encoded by ECIAI1_1637 and ECIAI1_1638 and ECIAI1_1639 and ECIAI1_1640.
- 4 Reduced glutathione + Selenite + 2 H+ -> Oxidized glutathione + Selenodiglutathione + 3 H2O in the cytosol. selenate glutathione reductase, no gene assigned.
- NADPH + Selenodiglutathione + H+ -> Glutathiolselenolate + NADP+ + Reduced glutathione in the cytosol. selenate glutathione reductase II, no gene assigned.
- Glutathiolselenolate + NADPH -> NADP+ + Selenide + Reduced glutathione in the cytosol. selenate glutathione reductase III, no gene assigned.
- Arsenate + 2 Reduced glutathione -> H2O + Arsenite + Oxidized glutathione in the cytosol. arsenate reductase (EC 1.20.4.1), encoded by ECIAI1_3650 and ECIAI1_1099.
- Selenite [periplasm] + H+ [periplasm] -> H+ [cytosol] + Selenite [cytosol]. selenite transport via proton symport (periplasm), encoded by ECIAI1_2479 and ECIAI1_2482 and ECIAI1_2481 and ECIAI1_2480.
- Sulfur dioxide [periplasm] <-> Sulfur dioxide [cytosol]. SO2 transport via diffusion (periplasm), spontaneous (no gene).
- Sulfate [periplasm] + H+ [periplasm] -> H+ [cytosol] + Sulfate [cytosol]. sulfate transport in via proton symport (periplasm to cytoplasm), encoded by ECIAI1_1227.
- Sulfate [periplasm] + H2O [cytosol] + ATP C10H12N5O13P3 [cytosol] -> Phosphate [cytosol] + Sulfate [cytosol] + ADP C10H12N5O10P2 [cytosol] + H+ [cytosol]. sulfate transport via ABC system (periplasm) (EC 3.6.3.25), encoded by (ECIAI1_2479 and ECIAI1_2482 and ECIAI1_2481 and ECIAI1_2480) or (ECIAI1_0731 and ECIAI1_0732 and ECIAI1_0733) or (ECIAI1_2479 and ECIAI1_2481 and ECIAI1_2480 and ECIAI1_4122).
- Thiosulfate [periplasm] + H2O [cytosol] + ATP C10H12N5O13P3 [cytosol] -> Phosphate [cytosol] + ADP C10H12N5O10P2 [cytosol] + Thiosulfate [cytosol] + H+ [cytosol]. thiosulfate transport via ABC system (periplasm) (EC 3.6.3.25), encoded by (ECIAI1_2479 and ECIAI1_2482 and ECIAI1_2481 and ECIAI1_2480) or (ECIAI1_2479 and ECIAI1_2481 and ECIAI1_2480 and ECIAI1_4122).
- Tungstate [periplasm] + H2O [cytosol] + ATP C10H12N5O13P3 [cytosol] -> Phosphate [cytosol] + Tungstate [cytosol] + ADP C10H12N5O10P2 [cytosol] + H+ [cytosol]. tungstate transport via ABC system (periplasm) (EC 3.6.3.55), encoded by ECIAI1_0731 and ECIAI1_0732 and ECIAI1_0733.
- Iron (Fe3+) + Salmochelin-S4 -> Salmochelin-S4-Fe-III in the extracellular. Salmochelin S4 Fe III binding spontaneous, spontaneous (no gene).
- H2O [cytosol] + Salmochelin-S4-Fe-III [periplasm] + ATP C10H12N5O13P3 [cytosol] -> Phosphate [cytosol] + Salmochelin-S4-Fe-III [cytosol] + ADP C10H12N5O10P2 [cytosol] + H+ [cytosol]. Salmochelin S4 Fe III transport via ABC system periplasm, encoded by ECIAI1_0576 and ECIAI1_0572 and ECIAI1_0574 and ECIAI1_0573.
- Iron (Fe3+) + Salmochelin-S2 -> Salmochelin-S2-Fe-III in the extracellular. Salmochelin s2 Fe III sequestration, spontaneous (no gene).
- H2O [cytosol] + ATP C10H12N5O13P3 [cytosol] + Salmochelin-S2-Fe-III [periplasm] -> Phosphate [cytosol] + ADP C10H12N5O10P2 [cytosol] + H+ [cytosol] + Salmochelin-S2-Fe-III [cytosol]. Salmochelin s2 Fe III transport via ABC system periplasm, encoded by ECIAI1_0576 and ECIAI1_0572 and ECIAI1_0574 and ECIAI1_0573.
- Cadmium [cytosol] + H2O [cytosol] + ATP C10H12N5O13P3 [cytosol] -> Phosphate [cytosol] + Cadmium [periplasm] + ADP C10H12N5O10P2 [cytosol] + H+ [cytosol]. Cadmium (Cd+2) ABC transporter (periplasm) (EC 3.6.3.3, 3.6.3.46), encoded by ECIAI1_3616.
- Cadmium [periplasm] -> Cadmium [cytosol]. cadmium (+2) transport in via permease (no H+), encoded by ECIAI1_3187.
- Cadmium [cytosol] + H+ [periplasm] -> H+ [cytosol] + Cadmium [periplasm]. cadmium (Cd+2) transport out via proton antiport (periplasm), encoded by ECIAI1_4120 or ECIAI1_0720.
- Co2+ [cytosol] + H2O [cytosol] + ATP C10H12N5O13P3 [cytosol] -> Phosphate [cytosol] + Co2+ [periplasm] + ADP C10H12N5O10P2 [cytosol] + H+ [cytosol]. Cobalt (Co+2) ABC transporter (periplasm), encoded by ECIAI1_3616.
- Co2+ [periplasm] -> Co2+ [cytosol]. cobalt transport in via permease (no H+), encoded by ECIAI1_3187 or ECIAI1_4006.
- Co2+ [cytosol] + H+ [periplasm] -> H+ [cytosol] + Co2+ [periplasm]. cobalt (Co+2) transport out via proton antiport (periplasm), encoded by ECIAI1_0720 or ECIAI1_4120.
- Potassium [periplasm] + H2O [cytosol] + ATP C10H12N5O13P3 [cytosol] -> Phosphate [cytosol] + ADP C10H12N5O10P2 [cytosol] + H+ [cytosol] + Potassium [cytosol]. Potassium ABC transporter (periplasm) (EC 3.6.3.10, 3.6.3.12), encoded by ECIAI1_0674 and ECIAI1_0673 and ECIAI1_0672.
- Potassium [cytosol] + H+ [periplasm] -> Potassium [periplasm] + H+ [cytosol]. potassium transport out via proton antiport (periplasm), encoded by ECIAI1_1238 or ECIAI1_0881 or ECIAI1_3487 or ECIAI1_0049.
- Potassium [periplasm] + H+ [periplasm] -> H+ [cytosol] + Potassium [cytosol]. potassium transport in via proton symport (periplasm), encoded by (ECIAI1_1316 and ECIAI1_3439 and ECIAI1_4042) or ECIAI1_1270 or ECIAI1_3931.
- H+ [periplasm] + Manganese [cytosol] -> H+ [cytosol] + Manganese [periplasm]. manganese (Mn+2) transport out via proton antiport (periplasm), encoded by ECIAI1_4120 or ECIAI1_0720.
- Manganese [periplasm] -> Manganese [cytosol]. manganese transport in via permease (no H+), encoded by ECIAI1_3187.
- Nickel [cytosol] + H2O [cytosol] + ATP C10H12N5O13P3 [cytosol] -> Phosphate [cytosol] + Nickel [periplasm] + ADP C10H12N5O10P2 [cytosol] + H+ [cytosol]. Nickle (Ni+2) ABC transporter (periplasm) (EC 3.6.3.24), encoded by ECIAI1_3616.
- Nickel [periplasm] -> Nickel [cytosol]. nickel (+2) transport in via permease (no H+), encoded by ECIAI1_4006.
- H+ [periplasm] + Nickel [cytosol] -> Nickel [periplasm] + H+ [cytosol]. nickle (Ni+2) transport out via proton antiport (periplasm), encoded by ECIAI1_4120 or ECIAI1_0720.
- Nickel [periplasm] + H2O [cytosol] + ATP C10H12N5O13P3 [cytosol] -> Phosphate [cytosol] + ADP C10H12N5O10P2 [cytosol] + Nickel [cytosol] + H+ [cytosol]. nickel transport via ABC system (uptake, periplasm) (EC 3.6.3.24), encoded by (ECIAI1_3623 and ECIAI1_3624 and ECIAI1_3625 and ECIAI1_3626 and ECIAI1_3627) or ECIAI1_4474.
- Nitrite [periplasm] + H+ [periplasm] <-> H+ [cytosol] + Nitrite [cytosol]. nitrite transport in via proton symport, reversible (periplasm), encoded by ECIAI1_3506 or ECIAI1_1246.
- Nitrate [periplasm] + Nitrite [cytosol] -> Nitrite [periplasm] + Nitrate [cytosol]. nitrate transport in via nitrite antiport (periplasm), encoded by ECIAI1_1246.
- Zinc [cytosol] + H2O [cytosol] + ATP C10H12N5O13P3 [cytosol] -> Phosphate [cytosol] + ADP C10H12N5O10P2 [cytosol] + H+ [cytosol] + Zinc [periplasm]. Zinc (Zn+2) ABC transporter, efflux (periplasm) (EC 3.6.3.5), encoded by ECIAI1_3616.
- Zinc [periplasm] -> Zinc [cytosol]. zinc transport in via permease (no H+), encoded by ECIAI1_3187.
- H+ [periplasm] + Zinc [cytosol] -> H+ [cytosol] + Zinc [periplasm]. zinc (Zn+2) transport out via proton antiport (periplasm), encoded by ECIAI1_4120 or ECIAI1_0720.
- H2O [cytosol] + ATP C10H12N5O13P3 [cytosol] + Zinc [periplasm] -> Phosphate [cytosol] + ADP C10H12N5O10P2 [cytosol] + H+ [cytosol] + Zinc [cytosol]. zinc (Zn+2) transport via ABC system (periplasm) (EC 3.6.3.5), encoded by ECIAI1_1944 and ECIAI1_1946 and ECIAI1_1945.

Genes: ECIAI1_0553, ECIAI1_0554, ECIAI1_0555, ECIAI1_0556, ECIAI1_3650, ECIAI1_1099, ECIAI1_1238, ECIAI1_3344, ECIAI1_3616, ECIAI1_4120, ECIAI1_0720, ECIAI1_3187, ECIAI1_0153, ECIAI1_1642, ECIAI1_4006, ECIAI1_0121, ECIAI1_0487, ECIAI1_1333, ECIAI1_0568, ECIAI1_0976, ECIAI1_3552, ECIAI1_2457, ECIAI1_0576, ECIAI1_0572, ECIAI1_0574, ECIAI1_0573, ECIAI1_0151, ECIAI1_0149, ECIAI1_0150, ECIAI1_3183, ECIAI1_4589, ECIAI1_0674, ECIAI1_0673, ECIAI1_0672, ECIAI1_1316, ECIAI1_3439, ECIAI1_4042, ECIAI1_1270, ECIAI1_3931, ECIAI1_0881, ECIAI1_3487, ECIAI1_0049, ECIAI1_4474, ECIAI1_0731, ECIAI1_0732, ECIAI1_0733, ECIAI1_2479, ECIAI1_2481, ECIAI1_2480, ECIAI1_4122, ECIAI1_2482, ECIAI1_1203, ECIAI1_0017, ECIAI1_0455, ECIAI1_3623, ECIAI1_3624, ECIAI1_3625, ECIAI1_3626, ECIAI1_3627, ECIAI1_3506, ECIAI1_1246, ECIAI1_3136, ECIAI1_3906, ECIAI1_3905, ECIAI1_3907, ECIAI1_3908, ECIAI1_1637, ECIAI1_1638, ECIAI1_1639, ECIAI1_1640, ECIAI1_1227, ECIAI1_1944, ECIAI1_1946, ECIAI1_1945